model_acaldus2 (ruirnunes/MicrobialCommunity): Fructose and mannose metabolism
Organism: an organism or community that the file does not name
6 reactions and 8 genes.

reaction | equation | compartment | EC | gene rule | PMID
ATP + D-Fructose => ADP + beta-D-Fructose 6-phosphate | D-Fructose + ATP -> ADP + beta-D-Fructose 6-phosphate | cytoplasmic | 2.7.1.3 | - | -
D-Mannose 6-phosphate <=> beta-D-Fructose 6-phosphate | D-Mannose 6-phosphate <-> beta-D-Fructose 6-phosphate | cytoplasmic | 5.3.1.8 | Atc_0206 | -
ATP + beta-D-Fructose 6-phosphate => ADP + beta-D-Fructose 1,6-bisphosphate | ATP + beta-D-Fructose 6-phosphate -> ADP + beta-D-Fructose 1,6-bisphosphate | cytoplasmic | 2.7.1.11 | Atc_1533 | -
beta-D-Fructose 1,6-bisphosphate <=> Glycerone phosphate + D-Glyceraldehyde 3-phosphate | beta-D-Fructose 1,6-bisphosphate <-> D-Glyceraldehyde 3-phosphate + Glycerone phosphate | cytoplasmic | 4.1.2.13 | Atc_1531 or Atc_0075 | -
D-Glyceraldehyde 3-phosphate <=> Glycerone phosphate | D-Glyceraldehyde 3-phosphate <-> Glycerone phosphate | cytoplasmic | 5.3.1.1 | Atc_2535 | -
beta-D-Fructose 1,6-bisphosphate + H2O => beta-D-Fructose 6-phosphate + Orthophosphate | H2O + beta-D-Fructose 1,6-bisphosphate -> Orthophosphate + beta-D-Fructose 6-phosphate | cytoplasmic | 3.1.3.11 | Atc_2865 or Atc_0823 or Atc_0070 | -

Genes: Atc_0206, Atc_2535, Atc_1531, Atc_0075, Atc_1533, Atc_2865, Atc_0823, Atc_0070